Biosynthesis of various other secondary metabolites in Aspergillus
Subsystem of OtherAsp_10_50_loc (panAsp-GEM), a genome-scale metabolic model of Aspergillus. It holds 22 reactions and 10 genes.

1. R12417_EXP_1, EC 6.3.2.-
   3 ATP + L-Alanine + L-Tryptophan + Anthranilate <=> H2O + 3 Diphosphate + 3 AMP + Fumiquinazoline F  (cytoplasm)
   Genes: cluster_1
   KEGG R12417
   Note: Included by getKEGGModelForOrganism (using HMMs)

2. R12418, EC 1.14.14.-
   2 Oxygen + 3 [Reduced NADPH---hemoprotein reductase] + Fumiquinazoline F <=> 2 H2O + 3 [Oxidized NADPH---hemoprotein reductase] + Fumiquinazoline F-indoline-2',3'-diol  (cytoplasm)
   Genes: cluster_8933
   KEGG R12418
   Note: Included by getKEGGModelForOrganism (using HMMs)

3. R12419_EXP_1, EC 6.3.2.-
   ATP + L-Alanine + Fumiquinazoline F-indoline-2',3'-diol <=> H2O + Diphosphate + AMP + Fumiquinazoline A  (cytoplasm)
   Genes: cluster_1
   KEGG R12419
   Note: Included by getKEGGModelForOrganism (using HMMs)

4. R12419_EXP_2, EC 6.3.2.-
   ATP + L-Alanine + Fumiquinazoline F-indoline-2',3'-diol <=> H2O + Diphosphate + AMP + Fumiquinazoline A  (cytoplasm)
   Genes: cluster_7
   KEGG R12419
   Note: Included by getKEGGModelForOrganism (using HMMs)

5. R12419_EXP_3, EC 6.3.2.-
   ATP + L-Alanine + Fumiquinazoline F-indoline-2',3'-diol <=> H2O + Diphosphate + AMP + Fumiquinazoline A  (cytoplasm)
   Genes: cluster_19
   KEGG R12419
   Note: Included by getKEGGModelForOrganism (using HMMs)

6. R12419_EXP_4, EC 6.3.2.-
   ATP + L-Alanine + Fumiquinazoline F-indoline-2',3'-diol <=> H2O + Diphosphate + AMP + Fumiquinazoline A  (cytoplasm)
   Genes: cluster_62
   KEGG R12419
   Note: Included by getKEGGModelForOrganism (using HMMs)

7. R12419_EXP_5, EC 6.3.2.-
   ATP + L-Alanine + Fumiquinazoline F-indoline-2',3'-diol <=> H2O + Diphosphate + AMP + Fumiquinazoline A  (cytoplasm)
   Genes: cluster_243
   KEGG R12419
   Note: Included by getKEGGModelForOrganism (using HMMs)

8. R12417_EXP_2, EC 6.3.2.-
   3 ATP + L-Alanine + L-Tryptophan + Anthranilate <=> H2O + 3 Diphosphate + 3 AMP + Fumiquinazoline F  (cytoplasm)
   Genes: cluster_7
   KEGG R12417
   Note: Included by getKEGGModelForOrganism (using HMMs)

9. R12417_EXP_3, EC 6.3.2.-
   3 ATP + L-Alanine + L-Tryptophan + Anthranilate <=> H2O + 3 Diphosphate + 3 AMP + Fumiquinazoline F  (cytoplasm)
   Genes: cluster_19
   KEGG R12417
   Note: Included by getKEGGModelForOrganism (using HMMs)

10. R12417_EXP_4, EC 6.3.2.-
   3 ATP + L-Alanine + L-Tryptophan + Anthranilate <=> H2O + 3 Diphosphate + 3 AMP + Fumiquinazoline F  (cytoplasm)
   Genes: cluster_62
   KEGG R12417
   Note: Included by getKEGGModelForOrganism (using HMMs)

11. R12417_EXP_5, EC 6.3.2.-
   3 ATP + L-Alanine + L-Tryptophan + Anthranilate <=> H2O + 3 Diphosphate + 3 AMP + Fumiquinazoline F  (cytoplasm)
   Genes: cluster_243
   KEGG R12417
   Note: Included by getKEGGModelForOrganism (using HMMs)

12. R12417_EXP_6, EC 6.3.2.-
   3 ATP + L-Alanine + L-Tryptophan + Anthranilate <=> H2O + 3 Diphosphate + 3 AMP + Fumiquinazoline F  (cytoplasm)
   Genes: cluster_92
   KEGG R12417
   Note: Included by getKEGGModelForOrganism (using HMMs)

13. R12417_EXP_7, EC 6.3.2.-
   3 ATP + L-Alanine + L-Tryptophan + Anthranilate <=> H2O + 3 Diphosphate + 3 AMP + Fumiquinazoline F  (cytoplasm)
   Genes: cluster_1553
   KEGG R12417
   Note: Included by getKEGGModelForOrganism (using HMMs)

14. 3alpha-hydroxy-3,5-dihydromonacolin L acid hydro-lyase (R10792), EC 1.14.14.124
   3alpha-Hydroxy-3,5-dihydromonacolin L acid <=> H2O + Monacolin L acid  (cytoplasm)
   Rhea 24335; KEGG R10792
   Note: Included by getKEGGModelForOrganism (using HMMs). Spontaneous reaction

15. R12421
   Fumiquinazoline C <=> Fumiquinazoline D  (cytoplasm)
   KEGG R12421
   Note: Included by getKEGGModelForOrganism (using HMMs). Spontaneous reaction

16. R12413_EXP_1, EC 6.3.2.-
   L-Tryptophan + L-Phenylalanine <=> Cyclo(L-Trp-L-Phe)  (cytoplasm)
   Genes: cluster_1
   KEGG R12413
   Note: Included by getKEGGModelForOrganism (using HMMs). Incomplete reaction

17. R12413_EXP_2, EC 6.3.2.-
   L-Tryptophan + L-Phenylalanine <=> Cyclo(L-Trp-L-Phe)  (cytoplasm)
   Genes: cluster_7
   KEGG R12413
   Note: Included by getKEGGModelForOrganism (using HMMs). Incomplete reaction

18. R12413_EXP_3, EC 6.3.2.-
   L-Tryptophan + L-Phenylalanine <=> Cyclo(L-Trp-L-Phe)  (cytoplasm)
   Genes: cluster_19
   KEGG R12413
   Note: Included by getKEGGModelForOrganism (using HMMs). Incomplete reaction

19. R12413_EXP_4, EC 6.3.2.-
   L-Tryptophan + L-Phenylalanine <=> Cyclo(L-Trp-L-Phe)  (cytoplasm)
   Genes: cluster_62
   KEGG R12413
   Note: Included by getKEGGModelForOrganism (using HMMs). Incomplete reaction

20. R12413_EXP_5, EC 6.3.2.-
   L-Tryptophan + L-Phenylalanine <=> Cyclo(L-Trp-L-Phe)  (cytoplasm)
   Genes: cluster_243
   KEGG R12413
   Note: Included by getKEGGModelForOrganism (using HMMs). Incomplete reaction

21. R12415_EXP_2, EC 1.-.-.-
   2 N-Methyl-cyclo(L-Trp-L-Phe) <=> (-)-Ditryptophenaline  (cytoplasm)
   Genes: cluster_10653
   KEGG R12415
   Note: Included by getKEGGModelForOrganism (using HMMs)

22. R12415_EXP_1_Mitochondrion, EC 1.-.-.-
   2 N-Methyl-cyclo(L-Trp-L-Phe) <=> (-)-Ditryptophenaline  (mitochondrion)
   Genes: cluster_8295
   KEGG R12415
   Note: Included by getKEGGModelForOrganism (using HMMs)